One subsystem of GCA_006742065.1 (dienerlab/2026_strain_course), a genome-scale metabolic model of an organism or community that the file does not name: 6 reactions and 1 gene.

- L-Alanine <=> D-Alanine in the cytosol. alanine racemase (EC 5.1.1.10, 5.1.1.1), encoded by AP019716_1_816.
- L-Glutamine <=> D-Glutamine in the cytosol. glutamine racemase (EC 5.1.1.10, 5.1.1.1), encoded by AP019716_1_816.
- L-Serine <=> D-Serine in the cytosol. serine racemase (EC 5.1.1.10, 5.1.1.1), encoded by AP019716_1_816.
- Ornithine <=> D-Ornithine in the cytosol. ornithine racemase (EC 5.1.1.10, 5.1.1.1), encoded by AP019716_1_816.
- L-Cysteine <=> D-Cysteine in the cytosol. 2-Amino-3-mercaptopropionic acid racemase (EC 5.1.1.10, 5.1.1.1), encoded by AP019716_1_816.
- L-Amino acid <=> D-Amino acid in the cytosol. amino-acid racemase (EC 5.1.1.10, 5.1.1.1), encoded by AP019716_1_816.

Subsystem: PWY-8072